One subsystem of PS_utrecht_gapfilled_RCH2-oxoglutarate (NJPBioInfoProjects/bf768_final_project_psimiae_database), a genome-scale metabolic model of an organism or community that the file does not name: 3 reactions.
The model file names no subsystems; reactions are grouped by the subsystem or pathway that their identifiers have in BiGG, VMH, KEGG or MetaCyc, so a group may be only a fragment of its pathway.

- (2E)-Hexadecenoyl-CoA + H2O => (S)-3-Hydroxyhexadecanoyl-CoA in the cytosol. (S)-3-Hydroxyhexadecanoyl-CoA hydro-lyase (EC 4.2.1.74, 4.2.1.17), no gene assigned. Rhea 31166; KEGG R04738; MetaNetX MNXR97892.
- (S)-3-Hydroxyhexadecanoyl-CoA + NAD => 3-Oxopalmitoyl-CoA + NADH + H+ in the cytosol. (S)-3-Hydroxyhexadecanoyl-CoA:NAD+ oxidoreductase (EC 1.1.1.211, 1.1.1.35), no gene assigned. Rhea 31162; KEGG R04737; MetaNetX MNXR100548.
- CoA + 3-Oxopalmitoyl-CoA => Acetyl-CoA + Myristoyl-CoA in the cytosol. myristoyl-CoA:acetylCoA C-myristoyltransferase (EC 2.3.1.16, 2.3.1.155), no gene assigned. Rhea 18164, 18163; KEGG R03991; MetaNetX MNXR95203.

Subsystem: Fatty acid elongation